# Cardiolipin Biosynthesis CL(16:1(9Z)/18:0/18:3(9Z,12Z,15Z)/20:1(11Z)) (SMP0098797, PW099820)

Organism: Drosophila melanogaster
Category: Metabolic

## Reactions
1. NADH + Dihydroxyacetone phosphate + Hydrogen Ion => NAD + Glycerol 3-phosphate; enzyme: Glycerol-3-phosphate dehydrogenase [NAD(+)], cytoplasmic (Gpdh)
2. Palmitoleyl-CoA + Glycerol 3-phosphate => Coenzyme A + LPA(16:1(9Z)/0:0); enzyme: BcDNA.GH07066 (mino)
3. Stearoyl-CoA + LPA(16:1(9Z)/0:0) => Coenzyme A + PA(16:1(9Z)/18:0); enzyme: 1-acyl-sn-glycerol-3-phosphate acyltransferase (Agpat1)
4. Transport: PA(16:1(9Z)/18:0) [Mitochondrial Outer Membrane] => PA(16:1(9Z)/18:0) [Mitochondrial Inner Membrane]
5. PA(16:1(9Z)/18:0) + Cytidine triphosphate => Pyrophosphate + CDP-DG(16:1(9Z)/18:0); enzyme: Phosphatidate cytidylyltransferase (CdsA-RA); EC 2.7.7.41
6. CDP-DG(16:1(9Z)/18:0) + Glycerol 3-phosphate => PGP(16:1(9Z)/18:0) + Cytidine monophosphate; enzyme: CDP-diacylglycerol--glycerol-3-phosphate 3-phosphatidyltransferase (PL D); EC 2.7.8.5
7. PGP(16:1(9Z)/18:0) + Water => PG(16:1(9Z)/18:0) + Phosphate; enzyme: Phosphatidylglycerophosphatase and protein-tyrosine phosphatase 1 (PTPMT1)
8. PG(16:1(9Z)/18:0) + CDP-DG(18:3(9Z,12Z,15Z)/20:1(11Z)) => Cytidine monophosphate + CL(16:1(9Z)/18:0/18:3(9Z,12Z,15Z)/20:1(11Z)); enzyme: Probable cardiolipin synthase (CMP-forming) (CLS)

## Linked pathways
Glycolysis via Dihydroxyacetone phosphate

## Proteins
Phosphatidate cytidylyltransferase (CdsA-RA, B6IDT4); BcDNA.GH07066 (mino, Q9Y137); 1-acyl-sn-glycerol-3-phosphate acyltransferase (Agpat1, Q9VYJ4); Glycerol-3-phosphate dehydrogenase [NAD(+)], cytoplasmic (Gpdh, Q9VML0); CDP-diacylglycerol--glycerol-3-phosphate 3-phosphatidyltransferase (PL D, Q9VE36); Phosphatidylglycerophosphatase and protein-tyrosine phosphatase 1 (PTPMT1, Q9VCI6); Probable cardiolipin synthase (CMP-forming) (CLS, Q9VBN4)

## Metabolites
CDP-DG(16:1(9Z)/18:0); CDP-DG(18:3(9Z,12Z,15Z)/20:1(11Z)); CL(16:1(9Z)/18:0/18:3(9Z,12Z,15Z)/20:1(11Z)); Coenzyme A; Cytidine monophosphate; Cytidine triphosphate; Dihydroxyacetone phosphate; Glycerol 3-phosphate; Hydrogen Ion; LPA(16:1(9Z)/0:0); NAD; NADH; PA(16:1(9Z)/18:0); PG(16:1(9Z)/18:0); PGP(16:1(9Z)/18:0); Palmitoleyl-CoA; Phosphate; Pyrophosphate; Stearoyl-CoA; Water

## Description
Cardiolipin (CL) is an important component of the inner mitochondrial membrane where it constitutes about 20% of the total lipid composition. It is essential for the optimal function of numerous enzymes that are involved in mitochondrial energy metabolism (Wikipedia). Cardiolipin biosynthesis occurs mainly in the mitochondria, but there also exists an alternative synthesis route for CDP-diacylglycerol that takes place in the endoplasmic reticulum. This second route may supplement this pathway. All membrane-localized enzymes are coloured dark green in the image. First, dihydroxyacetone phosphate (or glycerone phosphate) from glycolysis is used by the cytosolic enzyme glycerol-3-phosphate dehydrogenase [NAD(+)] to synthesize sn-glycerol 3-phosphate. Second, the mitochondrial outer membrane enzyme glycerol-3-phosphate acyltransferase esterifies an acyl-group to the sn-1 position of sn-glycerol 3-phosphate to form 1-acyl-sn-glycerol 3-phosphate (lysophosphatidic acid or LPA). Third, the enzyme 1-acyl-sn-glycerol-3-phosphate acyltransferase converts LPA into phosphatidic acid (PA or 1,2-diacyl-sn-glycerol 3-phosphate) by esterifying an acyl-group to the sn-2 position of the glycerol backbone. PA is then transferred to the inner mitochondrial membrane to continue cardiolipin synthesis. Fourth, magnesium-dependent phosphatidate cytidylyltransferase catalyzes the conversion of PA into CDP-diacylglycerol. Fifth, CDP-diacylglycerol--glycerol-3-phosphate 3-phosphatidyltransferase synthesizes phosphatidylglycerophosphate (PGP). Sixth, phosphatidylglycerophosphatase and protein-tyrosine phosphatase dephosphorylates PGP to form phosphatidylglycerol (PG). Last, cardiolipin synthase catalyzes the synthesis of cardiolipin by transferring a phosphatidyl group from a second CDP-diacylglycerol to PG. It requires a divalent metal cation cofactor.